One subsystem of filtered-Reactions.tbl (DriesClose/Validation-PaRMMoSaHN), a genome-scale metabolic model of an organism or community that the file does not name: 7 reactions and 7 genes.

1. sucrose glucohydrolase, EC 3.2.1.26, 3.2.1.48
   H2O + Sucrose -> D-Glucose + D-Fructose  (cytosol)
   Genes: EGBHEG_06260 or EGBHEG_12535 or EGBHEG_12955

2. D-fructose-1,6-bisphosphate D-glyceraldehyde-3-phosphate-lyase (glycerone-phosphate-forming), EC 4.1.2.13, 4.1.2.7
   D-fructose-1,6-bisphosphate <-> Glycerone-phosphate + Glyceraldehyde3-phosphate  (cytosol)
   Genes: EGBHEG_00765 or EGBHEG_16535

3. D-glyceraldehyde-3-phosphate aldose-ketose-isomerase, EC 5.3.1.1
   Glyceraldehyde3-phosphate <-> Glycerone-phosphate  (cytosol)
   Genes: EGBHEG_07860 or EGBHEG_25940

4. Sedoheptulose 1,7-bisphosphate D-glyceraldehyde-3-phosphate-lyase, EC 4.1.2.13, 4.1.2.7
   Sedoheptulose 1,7-bisphosphate <-> Glycerone-phosphate + D-Erythrose4-phosphate  (cytosol)
   Genes: EGBHEG_00765 or EGBHEG_16535

5. D-Fructose 1-phosphate D-glyceraldehyde-3-phosphate-lyase, EC 4.1.2.13, 4.1.2.7
   D-fructose-1-phosphate <-> Glycerone-phosphate + D-Glyceraldehyde  (cytosol)
   Genes: EGBHEG_00765 or EGBHEG_16535

6. beta-D-fructose-1,6-bisphosphate D-glyceraldehyde-3-phosphate-lyase (glycerone-phosphate-forming), EC 4.1.2.13, 4.1.2.7
   1,6-di-O-phosphonato-beta-D-fructofuranose <-> Glycerone-phosphate + Glyceraldehyde3-phosphate  (cytosol)
   Genes: EGBHEG_00765 or EGBHEG_16535

7. sucrose alpha-glucohydrolase, EC 3.2.1.26, 3.2.1.48
   H2O + Sucrose -> ALPHA-D-GLUCOSE + FRUCTOSE  (cytosol)
   Genes: EGBHEG_06260 or EGBHEG_12535 or EGBHEG_12955

Genes: EGBHEG_06260, EGBHEG_12535, EGBHEG_12955, EGBHEG_07860, EGBHEG_25940, EGBHEG_00765, EGBHEG_16535

Subsystem: sucrose degradation V (sucrose alpha-glucosidase)